Cysteine and methionine metabolism in Prevotella pectinovora
Subsystem of 1602169.0 (lanl/friendlyNets), a genome-scale metabolic model of Prevotella pectinovora. It holds 12 reactions and 8 genes.
The model file names no subsystems; reactions are grouped by the subsystem or pathway that their identifiers have in BiGG, VMH, KEGG or MetaCyc, so a group may be only a fragment of its pathway.

reaction | equation | compartment | EC | gene rule | PMID
acetyl-CoA:L-serine O-acetyltransferase | Acetyl-CoA + L-Serine -> CoA + O-Acetyl-L-serine | cytosol | 2.3.1.30 | KIP60097.1 | -
Methylthioadenosine methylthioribohydrolase | 5-Methylthioadenosine + H2O <-> Adenine + 5-Methylthio-D-ribose | cytosol | 3.2.2.16, 3.2.2.9 | KIP63292.1 and KIP63292.1 | -
S-Adenosyl-L-homocysteine homocysteinylribohydrolase | H2O + S-Adenosyl-homocysteine <-> Adenine + S-Ribosylhomocysteine | cytosol | 3.2.2.9 | KIP63292.1 | -
O-acetyl-L-homoserine acetate-lyase (L-homocysteine forming) | H2S2O3 + O-Acetyl-L-homoserine + trdrd -> Sulfite + Acetate + H+ + Homocysteine + trdox | cytosol | - | KIP62538.1 | -
5-Methyltetrahydrofolate:L-homocysteine S-methyltransferase | Homocysteine + 5-Methyltetrahydrofolate <-> L-Methionine + Tetrahydrofolate | cytosol | 2.1.1.13 | KIP63630.1 | -
ATP:L-methionine S-adenosyltransferase | L-Methionine + H2O + ATP -> Phosphate + PPi + S-Adenosyl-L-methionine + H+ | cytosol | 2.5.1.6 | KIP59695.1 | -
L-Cysteine:2-oxoglutarate aminotransferase | 2-Oxoglutarate + L-Cysteine <-> Mercaptopyruvate + L-Glutamate | cytosol | 2.6.1.1, 2.6.1.3 | KIP60067.1 or KIP62348.1 | -
O-acetyl-L-homoserine:hydrogen sulfide S-(3-amino-3-carboxypropyl)transferase | H2S + O-Acetyl-L-homoserine -> Acetate + Homocysteine | cytosol | 2.5.1.49, 4.2.99.10 | KIP62538.1 | -
Succinyl-CoA:L-homoserine O-succinyltransferase | Succinyl-CoA + L-Homoserine -> CoA + O-Succinyl-L-homoserine | cytosol | 2.3.1.46 | KIP64666.1 | -
O4-succinyl-L-homoserine:hydrogen sulfide S-(3-amino-3-carboxypropyl)transferase | H2S + O-Succinyl-L-homoserine -> Succinate + Homocysteine | cytosol | 2.5.1.-, 2.5.1.48 | KIP62538.1 | -
O-Succinyl-L-homoserine succinate-lyase (adding cysteine) | L-Cysteine + O-Succinyl-L-homoserine <-> (2R)-2-azaniumyl-4-{[(2R)-2-azaniumyl-2-carboxylatoethyl]sulfanyl}butanoate + Succinate + H+ | cytosol | 2.5.1.48, 4.2.99.9 | KIP62538.1 | -
S-Adenosyl-L-homocysteine hydrolase | H2O + S-Adenosyl-homocysteine -> Homocysteine + Adenosine | cytosol | 3.3.1.1 | - | -